One subsystem of KBase model GCF_000023585.1, a genome-scale metabolic model of Paenibacillus sp. JDR-2: 5 reactions and 6 genes.
The model file names no subsystems; reactions are grouped by the subsystem or pathway that their identifiers have in BiGG, VMH, KEGG or MetaCyc, so a group may be only a fragment of its pathway.

1. D-erythrose 4-phosphate:NAD+ oxidoreductase, EC 1.2.1.72
   H2O + NAD + D-Erythrose4-phosphate → NADH + 2 H+ + 4-Phosphoerythronate  (cytosol)
   Genes: PJDR2_RS00985

2. NAD-dependent threonine 4-phosphate dehydrogenase, EC 1.1.1.262
   NAD + 4-(Phosphonooxy)-threonine ⇌ NADH + H+ + 2-Amino-3-oxo-4-phosphonooxybutyrate  (cytosol)
   Genes: PJDR2_RS18325

3. O-Phospho-4-hydroxy-L-threonine phospho-lyase (adding water), EC 4.2.3.1
   H2O + 4-(Phosphonooxy)-threonine → Phosphate + 4-Hydroxy-L-threonine  (cytosol)
   Genes: PJDR2_RS26945

4. Pyridoxal 5-phosphate synthase
   L-Glutamine + Glyceraldehyde3-phosphate + D-Ribulose5-phosphate → 3 H2O + Phosphate + Pyridoxal phosphate + L-Glutamate + H+  (cytosol)
   Genes: PJDR2_RS00500 or PJDR2_RS00495

5. O-Phospho-4-hydroxy-L-threonine:2-oxoglutarate aminotransferase, EC 2.6.1.52
   2-Oxoglutarate + 4-(Phosphonooxy)-threonine ⇌ L-Glutamate + 2-Oxo-3-hydroxy-4-phosphobutanoate  (cytosol)
   Genes: PJDR2_RS24030

Genes: PJDR2_RS00985, PJDR2_RS18325, PJDR2_RS26945, PJDR2_RS00500, PJDR2_RS00495, PJDR2_RS24030

Subsystem: Vitamin B6 metabolism